AGORA2 Streptococcus pneumoniae ATCC 700669: NAD metabolism
Organism: Streptococcus pneumoniae ATCC 700669
11 reactions and 9 genes.

reaction | equation | compartment | EC | gene rule | PMID
NAD Kinase | ATP + NAD+ -> ADP + H+ + NADP+ | cytosol | 2.7.1.23 | SPN23F_RS05190 | -
NAD kinase (dTTP) | dTTP + NAD+ -> dTDP + H+ + NADP+ | cytosol | 2.7.1.23 | SPN23F_RS05190 | -
Nicotinate-Nucleotide Diphosphorylase (Carboxylating) | 2 H+ + 5-Phospho-alpha-D-ribose 1-diphosphate + quinolinate(2-) -> CO2 + Nicotinate D-ribonucleotide + Diphosphate | cytosol | 2.4.2.19 | 561276.4.2143.peg | -
Nicotinate-Nucleotide Adenylyltransferase | ATP + H+ + Nicotinate D-ribonucleotide -> Deamino-NAD+ + Diphosphate | cytosol | 2.7.7.1, 2.7.7.18 | 561276.4.1844_4.peg | -
NAD synthase (nh3) | ATP + Deamino-NAD+ + Ammonium -> AMP + H+ + NAD+ + Diphosphate | cytosol | 6.3.1.5, 6.3.5.1 | 561276.4.1466.peg | -
Nicotinate-nucleotide dimethylbenzimidazole phosphoribosyltransferase | 5,6-Dimethylbenzimidazole + Nicotinate D-ribonucleotide -> N1-(5-Phospho-alpha-D-ribosyl)-5,6-dimethylbenzimidazole + H+ + Nicotinate | cytosol | 2.4.2.21 | - | -
NAPRTase | H+ + Nicotinate + 5-Phospho-alpha-D-ribose 1-diphosphate -> Nicotinate D-ribonucleotide + Diphosphate | cytosol | 2.4.2.11 | SPN23F_RS07000 | -
nucleotide phosphatase | H+ + Nicotinate + alpha-D-Ribose 1-phosphate <-> Nicotinate D-ribonucleoside + phosphate | cytosol | 2.4.2.1 | SPN23F_RS03850 or SPN23F_RS03825 | -
NADH peroxidase | Hydrogen peroxide + H+ + NADH -> 2 H2O + NAD+ | cytosol | - | SPN23F_RS07235 | -
Purine-Nucleoside Phosphorylase | phosphate + N-Ribosylnicotinamide <-> H+ + Nicotinamide + alpha-D-Ribose 1-phosphate | cytosol | 2.4.2.-, 2.4.2.1 | (SPN23F_RS03850 or SPN23F_RS03825) or SPN23F_RS03825 | -
nicotinamidase | H2O + Nicotinamide -> Nicotinate + Ammonium | cytosol | 3.5.1.19 | SPN23F_RS08060 | -